# Propanoate metabolism - Bacillus subtilis subsp. subtilis BAB-1
KEGG pathway bsy00640
Organism: Bacillus subtilis subsp. subtilis BAB-1 (Prokaryotes > Bacteria > Bacilli > Bacillus)
Genes are placed on KEGG's reference pathway by orthology. The organism may not use every step.
Class: Metabolism > Carbohydrate metabolism

## Reactions
* Propanoyl-CoA <=> Propenoyl-CoA. Electron-transferring flavoprotein + Propanoyl-CoA <=> Reduced electron-transferring flavoprotein + Propenoyl-CoA (R04432, EC 1.3.8.1). Catalysed by butyryl-CoA dehydrogenase: I653_18190.
* 3-Oxopropanoate => Acetyl-CoA. 3-Oxopropanoate + CoA + NAD+ <=> Acetyl-CoA + CO2 + NADH + H+ (R00705, EC 1.2.1.18, 1.2.1.27). Catalysed by malonate-semialdehyde dehydrogenase (acetylating) / methylmalonate-semialdehyde dehydrogenase: I653_19540.
* 3-Oxopropanoate => Acetyl-CoA. 3-Oxopropanoate + CoA + NADP+ <=> Acetyl-CoA + CO2 + NADPH + H+ (R00706, EC 1.2.1.18). Catalysed by malonate-semialdehyde dehydrogenase (acetylating) / methylmalonate-semialdehyde dehydrogenase: I653_19540.
* Propanoyl-CoA => (S)-Methylmalonyl-CoA. ATP + Propanoyl-CoA + HCO3- <=> ADP + Orthophosphate + (S)-Methylmalonyl-CoA (R01859, EC 6.4.1.3). Catalysed by propionyl-CoA carboxylase beta subunit: I653_11465.
* (S)-Methylmalonyl-CoA <=> (R)-Methylmalonyl-CoA. (R)-Methylmalonyl-CoA <=> (S)-Methylmalonyl-CoA (R02765, EC 5.1.99.1). Catalysed by methylmalonyl-CoA/ethylmalonyl-CoA epimerase: I653_11470.
* 2-Methylcitrate => (Z)-But-2-ene-1,2,3-tricarboxylate. 2-Methylcitrate <=> (Z)-But-2-ene-1,2,3-tricarboxylate + H2O (R04424, EC 4.2.1.79). Catalysed by 2-methylcitrate dehydratase: prpD (I653_11575).
* (2S,3R)-3-Hydroxybutane-1,2,3-tricarboxylate <=> Succinate. (2S,3R)-3-Hydroxybutane-1,2,3-tricarboxylate <=> Pyruvate + Succinate (R00409, EC 4.1.3.30). Catalysed by methylisocitrate lyase: I653_11570.
* Propanoyl-CoA <=> Propionyladenylate. Propionyladenylate + CoA <=> AMP + Propanoyl-CoA (R00926, EC 6.2.1.1). Catalysed by acetyl-CoA synthetase: I653_14145, I653_14210.
* Propionyladenylate <=> Propanoate. ATP + Propanoate <=> Diphosphate + Propionyladenylate (R01354, EC 6.2.1.1). Catalysed by acetyl-CoA synthetase: I653_14145, I653_14210.
* Propanoyl phosphate <=> Propanoyl-CoA. Propanoyl-CoA + Orthophosphate <=> Propanoyl phosphate + CoA (R00921, EC 2.3.1.8). Catalysed by phosphate acetyltransferase: eutD (I653_18475).
* Thiamin diphosphate + 2-Oxobutanoate => 2-(alpha-Hydroxypropyl)thiamine diphosphate. 2-Oxobutanoate + Thiamin diphosphate <=> 2-(alpha-Hydroxypropyl)thiamine diphosphate + CO2 (R10996, EC 1.2.4.4). Catalysed by 2-oxoisovalerate dehydrogenase E1 component subunit alpha: I653_11535; 2-oxoisovalerate dehydrogenase E1 component subunit beta: I653_11530.
* 2-(alpha-Hydroxypropyl)thiamine diphosphate + Enzyme N6-(lipoyl)lysine <=> Enzyme N6-(S-propyldihydrolipoyl)lysine + Thiamin diphosphate (R10997, EC 1.2.4.4). Catalysed by 2-oxoisovalerate dehydrogenase E1 component subunit alpha: I653_11535; 2-oxoisovalerate dehydrogenase E1 component subunit beta: I653_11530.
* Enzyme N6-(S-propyldihydrolipoyl)lysine => Enzyme N6-(dihydrolipoyl)lysine + Propanoyl-CoA. Propanoyl-CoA + Enzyme N6-(dihydrolipoyl)lysine <=> CoA + Enzyme N6-(S-propyldihydrolipoyl)lysine (R10998, EC 2.3.1.168). Catalysed by 2-oxoisovalerate dehydrogenase E2 component (dihydrolipoyl transacylase): I653_11525.
* Enzyme N6-(dihydrolipoyl)lysine => Enzyme N6-(lipoyl)lysine. Enzyme N6-(dihydrolipoyl)lysine + NAD+ <=> Enzyme N6-(lipoyl)lysine + NADH + H+ (R07618, EC 1.8.1.4). Catalysed by dihydrolipoyl dehydrogenase: I653_11540, acoL (I653_04060), I653_07505.
* Propanoate <=> Propanoyl phosphate. ATP + Propanoate <=> ADP + Propanoyl phosphate (R01353, EC 2.7.2.1). Catalysed by acetate kinase: I653_14095.
* Propenoyl-CoA => Propanoyl-CoA. Propanoyl-CoA + NADP+ <=> Propenoyl-CoA + NADPH + H+ (R00919, EC 1.3.1.-). Catalysed by acrylyl-CoA reductase (NADPH): I653_05220.
* beta-Alanine <=> 3-Oxopropanoate. beta-Alanine + 2-Oxoglutarate <=> 3-Oxopropanoate + L-Glutamate (R00908, EC 2.6.1.19). Catalysed by 4-aminobutyrate aminotransferase / (S)-3-amino-2-methylpropionate transaminase / 5-aminovalerate transaminase: I653_01980.
* Acetyl-CoA => Malonyl-CoA. ATP + Acetyl-CoA + HCO3- <=> ADP + Orthophosphate + Malonyl-CoA (R00742, EC 6.4.1.2). Catalysed by acetyl-CoA carboxylase, biotin carboxylase subunit: I653_11690, I653_09480; acetyl-CoA carboxylase carboxyl transferase subunit alpha: I653_13950; acetyl-CoA carboxylase carboxyl transferase subunit beta: I653_13955; acetyl-CoA carboxylase biotin carboxyl carrier protein: I653_11695, I653_09475.
* (S)-Methylmalonate semialdehyde => Propanoyl-CoA. (S)-Methylmalonate semialdehyde + CoA + NAD+ <=> Propanoyl-CoA + CO2 + NADH + H+ (R00935, EC 1.2.1.27). Catalysed by malonate-semialdehyde dehydrogenase (acetylating) / methylmalonate-semialdehyde dehydrogenase: I653_19540.
* Succinate <=> Succinyl-CoA. ATP + Succinate + CoA <=> ADP + Orthophosphate + Succinyl-CoA (R00405, EC 6.2.1.5). Catalysed by succinyl-CoA synthetase alpha subunit: I653_08275; succinyl-CoA synthetase beta subunit: sucC (I653_08270).
* 2-Hydroxybutanoic acid <=> 2-Oxobutanoate. 2-Hydroxybutanoic acid + NAD+ <=> 2-Oxobutanoate + NADH + H+ (R01000, EC 1.1.1.27). Catalysed by L-lactate dehydrogenase: ldh (I653_01505).
* Glycerone phosphate => Methylglyoxal. Glycerone phosphate <=> Methylglyoxal + Orthophosphate (R01016, EC 4.2.3.3). Catalysed by methylglyoxal synthase: mgsA (I653_10720).
* (S)-Lactaldehyde <=> Methylglyoxal. (S)-Lactaldehyde + NADP+ <=> Methylglyoxal + NADPH + H+ (R02260, EC 1.1.1.283). Catalysed by methylglyoxal/glyoxal reductase: I653_16170, I653_13875.

## Modules complete in this genome
* Methylcitrate cycle (M00982)
